Exchange and demand reactions in Lacticaseibacillus saniviri JCM 17471 = DSM 24301
Subsystem of 1293598.4 (emmamglass/ProbioticsAndWomensHealth), a genome-scale metabolic model of Lacticaseibacillus saniviri JCM 17471 = DSM 24301. It holds 48 reactions.

Boundary reactions, extracellular, both ways: Nicotinamide; Co2+; Cl-; L-Valine; BIOT; Citrulline; K+; L-Histidine; Fe2+; Thiamin; L-Leucine; L-Methionine; Folate; L-Proline; Nitrite; PAN; Sulfate; Nitrate; Ca2+; Deoxycytidine; Phosphate; L-Tyrosine; Mg; Mn2+; Deoxyadenosine; Riboflavin; L-Tryptophan; Thyminose; L-Phenylalanine; Pyridoxol; Na+; L-Cysteine; L-Alanine; L-Glutamate; H+; H2O; D-glucose-6-phosphate; L-Arginine; L-Asparagine; L-Aspartate; L-Glutamine; Glycine; L-Isoleucine; L-Lysine; L-Serine; L-Threonine; D-Glucose.

Boundary reactions, cytosol, leaves the system: Biomass.